Phosphatidylcholine Biosynthesis PC(16:0/22:6(4Z,7Z,10Z,13Z,16Z,19Z)) (SMP0080537, PW081553)

Organism: Bos taurus
Category: Metabolite Pathway / Metabolic
Propagated by homology from SMP0014329

Summary:
Phosphatidylcholines (PC) are a class of phospholipids that incorporate a phosphocholine headgroup into a diacylglycerol backbone. They are the most abundant phospholipid in eukaryotic cell membranes and has both structural and signalling roles. In eukaryotes, there exist two phosphatidylcholine biosynthesis pathways: the Kennedy pathway and the methylation pathway. The Kennedy pathway begins with the direct phosphorylation of free choline into phosphocholine followed by conversion into CDP-choline and subsequently phosphatidylcholine. It is the major synthesis route in animals. The methylation pathway involves the 3 successive methylations of phosphatidylethanolamine to form phosphatidylcholine. The first reaction of the Kennedy pathway involves the cytosol-localized enzyme choline/ethanolamine kinase catalyzing the conversion of choline into phosphocholine. Second, choline-phosphate cytidylyltransferase, localized to the endoplasmic reticulum membrane, catalyzes the conversion of phosphocholine to CDP-choline. Last, choline/ethanolaminephosphotransferase catalyzes phosphatidylcholine biosynthesis from CDP-choline. It requires either magnesium or manganese ions as cofactors. A parallel Kennedy pathway forms phosphatidylethanolamine from ethanolamine - the only difference being a different enzyme, ethanolamine-phosphate cytidylyltransferase, catalyzing the second step. Phosphatidylethanolamine is also synthesized from phosphatidylserine in the mitochondrial membrane by phosphatidylserine decarboxylase. Phosphatidylethanolamine funnels into the methylation pathway in which phosphatidylethanolamine N-methyltransferase (PEMT) then catalyzes three sequential N-methylation steps to convert phosphatidylethanolamine to phosphatidylcholine. PEMT uses S-adenosyl-L-methionine as a methyl donor.

Proteins:
Phosphatidylethanolamine N-methyltransferase (PEMT, Q7YRH6); Phosphatidylserine decarboxylase proenzyme, mitochondrial (PISD, Q58DH2); Ethanolamine-phosphate cytidylyltransferase (PCYT2, Q5EA75); Choline kinase alpha (CHKA, F1MI39); Ethanolaminephosphotransferase 1 (SELENOI, Q17QM4)

Metabolites:
Adenosine diphosphate; Adenosine triphosphate; CDP-Choline; CDP-Ethanolamine; Carbon dioxide; Choline; Cytidine monophosphate; Cytidine triphosphate; DG(16:0/22:6(4Z,7Z,10Z,13Z,16Z,19Z)/0:0); Ethanolamine; Hydrogen Ion; O-Phosphoethanolamine; PC(16:0/22:6(4Z,7Z,10Z,13Z,16Z,19Z)); PE(16:0/22:6(4Z,7Z,10Z,13Z,16Z,19Z)); PE-NMe(16:0/22:6(4Z,7Z,10Z,13Z,16Z,19Z)); PE-NMe2(16:0/22:6(4Z,7Z,10Z,13Z,16Z,19Z)); PS(16:0/22:6(4Z,7Z,10Z,13Z,16Z,19Z)); Phosphorylcholine; Pyrophosphate; S-Adenosylhomocysteine; S-Adenosylmethionine

Reactions:
1. PS(16:0/22:6(4Z,7Z,10Z,13Z,16Z,19Z)) => PE(16:0/22:6(4Z,7Z,10Z,13Z,16Z,19Z)) + Carbon dioxide; catalysed by Phosphatidylserine decarboxylase proenzyme, mitochondrial (PISD)
2. Transport: PE(16:0/22:6(4Z,7Z,10Z,13Z,16Z,19Z)) [Endoplasmic Reticulum Membrane] => PE(16:0/22:6(4Z,7Z,10Z,13Z,16Z,19Z)) [Mitochondrial membrane]
3. Transport: PE(16:0/22:6(4Z,7Z,10Z,13Z,16Z,19Z)) [Mitochondrial Inner Membrane] => PE(16:0/22:6(4Z,7Z,10Z,13Z,16Z,19Z)) [Mitochondrial membrane]
4. PE(16:0/22:6(4Z,7Z,10Z,13Z,16Z,19Z)) + S-Adenosylmethionine => S-Adenosylhomocysteine + PE-NMe(16:0/22:6(4Z,7Z,10Z,13Z,16Z,19Z)); catalysed by Phosphatidylethanolamine N-methyltransferase (PEMT)
5. PE-NMe(16:0/22:6(4Z,7Z,10Z,13Z,16Z,19Z)) + S-Adenosylmethionine => S-Adenosylhomocysteine + PE-NMe2(16:0/22:6(4Z,7Z,10Z,13Z,16Z,19Z)); catalysed by Phosphatidylethanolamine N-methyltransferase (PEMT); EC 2.1.1.71
6. PE-NMe2(16:0/22:6(4Z,7Z,10Z,13Z,16Z,19Z)) + S-Adenosylmethionine => S-Adenosylhomocysteine + PC(16:0/22:6(4Z,7Z,10Z,13Z,16Z,19Z)); catalysed by Phosphatidylethanolamine N-methyltransferase (PEMT); EC 2.1.1.71
7. Transport: PC(16:0/22:6(4Z,7Z,10Z,13Z,16Z,19Z)) [Endoplasmic Reticulum Membrane] => PC(16:0/22:6(4Z,7Z,10Z,13Z,16Z,19Z)) [Mitochondrial membrane]
8. Ethanolamine + Adenosine triphosphate => Adenosine diphosphate + Hydrogen Ion + O-Phosphoethanolamine; catalysed by Choline kinase alpha (CHKA); EC 2.7.1.82
9. Cytidine triphosphate + O-Phosphoethanolamine => CDP-Ethanolamine + Pyrophosphate; catalysed by Ethanolamine-phosphate cytidylyltransferase (PCYT2); EC 2.7.7.14
10. CDP-Ethanolamine + DG(16:0/22:6(4Z,7Z,10Z,13Z,16Z,19Z)/0:0) => Cytidine monophosphate + PE(16:0/22:6(4Z,7Z,10Z,13Z,16Z,19Z)); catalysed by Ethanolaminephosphotransferase 1 (SELENOI)
11. Choline + Adenosine triphosphate => Adenosine diphosphate + Phosphorylcholine; catalysed by Choline kinase alpha (CHKA)
12. Cytidine triphosphate + Phosphorylcholine => CDP-Choline + Pyrophosphate; catalysed by Ethanolamine-phosphate cytidylyltransferase (PCYT2); EC 2.7.7.15
13. CDP-Choline + DG(16:0/22:6(4Z,7Z,10Z,13Z,16Z,19Z)/0:0) => Cytidine monophosphate + Hydrogen Ion + PC(16:0/22:6(4Z,7Z,10Z,13Z,16Z,19Z)); catalysed by Ethanolaminephosphotransferase 1 (SELENOI)

References:
PMID 16305752, PMID 19393038, PMID 6859873